One subsystem of Model Exported from COBRA Toolbox (emilpaulitz/PCM), a genome-scale metabolic model of an organism or community that the file does not name: 3 reactions and 2 genes.

1. (spontaneous)
   L-glutamic ⇌ H2O, water + H+, proton + (S)-1-pyrroline-5-carboxylate  (chloroplast)

2. L-arginine amidinohydrolase, EC 3.5.3.1
   H2O, water + L-Arginine ⇌ L-Ornithine + Urea  (chloroplast)
   Genes: lcl_NW_006239021.1_prot_XP_006347880.1_12301 or lcl_NW_006239021.1_prot_XP_006347881.1_12302
   Note: Imported from aragem model, gpr from Uniprot

3. L-ornithine:2-oxo-acid aminotransferase, EC 2.6.1.13
   alpha-Ketoglutarate, 2-Oxoglutarate + L-Ornithine + H+, proton ⇌ Glutamate + L-glutamic  (chloroplast)
   Note: Evidence and GPR from Uniprot or BRENDA

Genes: lcl_NW_006239021.1_prot_XP_006347880.1_12301, lcl_NW_006239021.1_prot_XP_006347881.1_12302

Subsystem: MetaCyc:L-arginine degradation VI (arginase 2 pathway)